KBase model GCF_000021745.1: Alanine, aspartate and glutamate metabolism
Organism: Methylocella silvestris BL2
14 reactions and 20 genes.
The model file names no subsystems; reactions are grouped by the subsystem or pathway that their identifiers have in BiGG, VMH, KEGG or MetaCyc, so a group may be only a fragment of its pathway.

reaction | equation | compartment | EC | gene rule | PMID
(S)-1-pyrroline-5-carboxylate:NAD+ oxidoreductase | 2 H2O + NAD + 1-Pyrroline-5-carboxylate <=> NADH + L-Glutamate + H+ | cytosol | 1.5.1.12 | MSIL_RS08455 | -
L-glutamine:D-fructose-6-phosphate isomerase (deaminating) | L-Glutamine + D-fructose-6-phosphate <=> L-Glutamate + D-Glucosamine phosphate | cytosol | 2.6.1.16 | MSIL_RS03630 | -
L-Glutamate:ammonia ligase (ADP-forming) | ATP + NH3 + L-Glutamate => ADP + Phosphate + L-Glutamine + H+ | cytosol | 6.3.1.2 | (MSIL_RS13420 and MSIL_RS02165) or MSIL_RS02160 | -
L-Glutamine amidohydrolase | H2O + L-Glutamine => NH3 + L-Glutamate | cytosol | 3.5.1.2, 3.5.1.38, 6.3.5.4 | (MSIL_RS07190 and MSIL_RS18920) or MSIL_RS00645 | -
L-Aspartate:2-oxoglutarate aminotransferase | 2-Oxoglutarate + L-Aspartate <=> L-Glutamate + Oxaloacetate | cytosol | 2.6.1.1 | MSIL_RS15080 and MSIL_RS10160 | -
L-Glutamate:NADP+ oxidoreductase (transaminating) | NADP + 2 L-Glutamate <=> NADPH + 2-Oxoglutarate + L-Glutamine + H+ | cytosol | 1.4.1.13 | MSIL_RS13415 and MSIL_RS01550 and MSIL_RS19675 and MSIL_RS19670 | -
L-aspartate:L-glutamine amido-ligase (AMP-forming) | H2O + ATP + L-Aspartate + L-Glutamine => PPi + AMP + L-Glutamate + 2 H+ + L-Asparagine | cytosol | 6.3.5.4 | - | -
L-Asparagine amidohydrolase | H2O + L-Asparagine => NH3 + L-Aspartate | cytosol | 3.5.1.1, 3.5.1.38 | MSIL_RS15180 | -
L-Aspartic acid:oxygen oxidoreductase (deaminating) | H2O + O2 + L-Aspartate => NH3 + H2O2 + Oxaloacetate | cytosol | 1.4.3.16, 1.4.3.2 | MSIL_RS01520 | -
L-Citrulline:L-aspartate ligase (AMP-forming) | ATP + L-Aspartate + Citrulline <=> PPi + AMP + 2 H+ + L-Argininosuccinate | cytosol | 6.3.4.5 | MSIL_RS07070 | -
2-(Nomega-L-arginino)succinate arginine-lyase (fumarate-forming) | L-Argininosuccinate <=> L-Arginine + Fumarate | cytosol | 4.3.2.1 | MSIL_RS06120 | -
L-Aspartate ammonia-lyase | L-Aspartate <=> NH3 + Fumarate | cytosol | 3.5.1.38, 4.3.1.1 | MSIL_RS02340 | -
Succinate-semialdehyde:NAD+ oxidoreductase | H2O + NAD + 4-Oxobutanoate => NADH + Succinate + 2 H+ | cytosol | 1.2.1.16, 1.2.1.24 | MSIL_RS08690 | -
L-Alanine:NAD+ oxidoreductase (deaminating) | NADH + NH3 + Pyruvate + H+ => H2O + NAD + L-Alanine | cytosol | 1.4.1.1 | - | -

Genes: MSIL_RS01520, MSIL_RS06120, MSIL_RS03630, MSIL_RS08455, MSIL_RS08690, MSIL_RS13420, MSIL_RS02165, MSIL_RS02160, MSIL_RS07190, MSIL_RS18920, MSIL_RS00645, MSIL_RS15080, MSIL_RS10160, MSIL_RS07070, MSIL_RS13415, MSIL_RS01550, MSIL_RS19675, MSIL_RS19670, MSIL_RS15180, MSIL_RS02340